Benzoxazinoid biosynthesis in Acaryochloris marina (strain MBIC 11017)
Subsystem of Path2Models BMID000000140669, a genome-scale metabolic model of Acaryochloris marina (strain MBIC 11017). It holds 1 reaction and 3 genes.
The model assigns no subsystems; reactions are grouped by the KEGG pathway of their KEGG reaction, so a group may be only a fragment of its pathway. Arrows are two-way because the pipeline did not curate directions.

reaction | equation | compartment | EC | gene rule | PMID
(1S,2R)-1-C-(indol-3-yl)glycerol 3-phosphate D-glyceraldehyde-3-phosphate-lyase | indole + D-glyceraldehyde 3-phosphate <-> (1S,2R)-1-C-(indol-3-yl)glycerol 3-phosphate(2-) | intracellular | 4.1.2.8, 4.2.1.20 | AM1_1347 or MetaCyc_GCZJ_1335_MONOMER or MetaCyc_GCZJ_4792_MONOMER | -